TRUNC_100 (petemeng/metagenomics-best-practices): CMP-legionaminate biosynthesis I
Organism: an organism or community that the file does not name
3 reactions and 3 genes.

reaction | equation | compartment | EC | gene rule | PMID
L-glutamine:D-fructose-6-phosphate isomerase (deaminating) | L-Glutamine + D-fructose-6-phosphate <=> L-Glutamate + D-Glucosamine phosphate | cytosol | 2.6.1.16 | TRUNC_100__k141_33473_21 | -
L-glutamine:D-fructose-6-phosphate isomerase (deaminating) | L-Glutamine + 6-O-phosphonato-beta-D-fructofuranose <=> L-Glutamate + D-Glucosamine phosphate | cytosol | 2.6.1.16 | TRUNC_100__k141_33473_21 | -
D-Glucosamine 1-phosphate 1,6-phosphomutase | D-Glucosamine1-phosphate <=> D-Glucosamine phosphate | cytosol | 5.4.2.10 | TRUNC_100__k141_29874_32 or TRUNC_100__k141_48689_11 | -